# Fatty Acid Oxidation (Palmitate) (SMP0519406)

Organism: Raoultella planticola
Category: Metabolite Pathway / Metabolic
Propagated by homology from SMP0001039

## Summary
Fatty acid oxidation is also known as beta-oxidation. Fatty acids are an important energy source because they are anhydrous and can be reduced. Fatty acids are good sources of energy as they yield more energy than carbohydrates. The fatty acid oxidation pathway degrades fatty acids into acetyl-CoA under anaerobic and aerobic conditions. Enzymes of this pathway can process short and long chain fatty acids. The first step in the pathway is the conversion of acyl-CoA to enoyl-CoA. The pathway continues in a cycle, each turn removing two carbon atoms from the input acyl-CoA to produce acetyl-CoA. Each turn also produces NADH.